Tetracycline biosynthesis in Mycobacterium intracellulare MOTT-02
Subsystem of Path2Models BMID000000141303, a genome-scale metabolic model of Mycobacterium intracellulare MOTT-02. It holds 1 reaction and 3 genes.
The model assigns no subsystems; reactions are grouped by the KEGG pathway of their KEGG reaction, so a group may be only a fragment of its pathway. Arrows are two-way because the pipeline did not curate directions.

- H(+) + malonyl-CoA(5-) + ADP + phosphate ⇌ acetyl-CoA(4-) + ATP + bicarbonate in the intracellular. Acetyl-CoA:carbon-dioxide ligase (ADP-forming) (EC 6.4.1.2), encoded by OCO_08960 or OCO_17400 or OCO_41220. KEGG R00742.